Path2Models BMID000000142343: Glyoxylate and dicarboxylate metabolism
Organism: Streptococcus pneumoniae SPN034183
5 reactions and 4 genes.
The model assigns no subsystems; reactions are grouped by the KEGG pathway of their KEGG reaction, so a group may be only a fragment of its pathway. Arrows are two-way because the pipeline did not curate directions.

1. L-Glutamate:ammonia ligase (ADP-forming) (MNXR32767_i), EC 6.3.1.2
   H(+) + L-glutamine zwitterion + ADP + phosphate <=> NH4(+) + ATP + L-glutamate  (intracellular)
   Genes: SPN034183_04690
   KEGG R00253

2. 4-hydroxy-2-oxoglutarate glyoxylate-lyase (pyruvate-forming) (MNXR1487_i), EC 4.1.1.3, 4.1.2.14, 4.1.3.16
   pyruvate + glyoxylate <=> 4-hydroxy-2-oxoglutarate(2-)  (intracellular)
   Genes: SPN034183_03340
   KEGG R00470

3. 2-Phosphoglycolate phosphohydrolase (MNXR4193_i), EC 3.1.3.18
   H2O + 2-phosphonatoglycolate(3-) <=> glycolate + phosphate  (intracellular)
   Genes: SPN034183_01360
   KEGG R01334

4. 5,10-Methylenetetrahydrofolate:glycine hydroxymethyltransferase (MNXR2619_i), EC 2.1.2.1
   (6R)-5,10-methylenetetrahydrofolate + H2O + glycine <=> L-serine + (6S)-5,6,7,8-tetrahydrofolate  (intracellular)
   Genes: SPN034183_09220
   KEGG R00945

5. L-Serine:glyoxylate aminotransferase (MNXR5465_i), EC 2.6.1.45
   L-serine + glyoxylate <=> glycine + 3-hydroxypyruvate  (intracellular)
   Genes: SPN034183_09220
   KEGG R00588